Nucleotide Salvage Pathway in Achromobacter
Subsystem of Ax_model_Jan_17_2025 (sDiegoMart/coralme), a genome-scale metabolic model of Achromobacter. It holds 127 reactions and 63 genes.

1. Nucleoside diphosphatase  GDP (NDP3), EC 3.6.1.42, 3.6.1.5, 3.6.1.6
   GDP + H2O → H+ + Phosphate + GMP  (cytosol)

2. 5'-nucleotidase (GMP) (NTD9), EC 3.1.3.5
   GMP + H2O → Phosphate + Guanosine  (cytosol)
   Genes: 222.273.peg.313 or 222.273.peg.3276

3. Guanosine kinase (GSNK), EC 2.7.1.73
   ATP + Guanosine → H+ + ADP + GMP  (cytosol)

4. Guanylate kinase (GMP:ATP) (GK1), EC 2.7.4.8
   ATP + GMP ⇌ ADP + GDP  (cytosol)
   Genes: 222.273.peg.3225

5. Nucleoside diphosphatase  UDP (NDP7), EC 3.1.3.2, 3.6.1.5, 3.6.1.6
   H2O + UDP → H+ + UMP + Phosphate  (cytosol)
   Genes: 222.273.peg.4402 or 222.273.peg.2637

6. 5'-nucleotidase (UMP) (NTD2), EC 3.1.3.5
   UMP + H2O → Phosphate + Uridine  (cytosol)
   Genes: 222.273.peg.313 or 222.273.peg.3276

7. Pyrimidine-nucleoside phosphorylase (uracil) (PYNP2r), EC 2.4.2.2, 2.4.2.3
   Phosphate + Uridine ⇌ Alpha-D-Ribose 1-phosphate + Uracil  (cytosol)

8. Purine-nucleoside phosphorylase (Adenosine) (PUNP1), EC 2.4.2.1
   Phosphate + Adenosine ⇌ Alpha-D-Ribose 1-phosphate + Adenine  (cytosol)

9. Purine-nucleoside phosphorylase (Deoxyadenosine) (PUNP2), EC 2.4.2.1
   Phosphate + Deoxyadenosine ⇌ 2-Deoxy-D-ribose 1-phosphate + Adenine  (cytosol)

10. Deoxyuridine phosphorylase (DURIPP), EC 2.4.2.1, 2.4.2.2, 2.4.2.3
   Deoxyuridine + Phosphate ⇌ 2-Deoxy-D-ribose 1-phosphate + Uracil  (cytosol)

11. Thymidine phosphorylase (TMDPP), EC 2.4.2.2, 2.4.2.4
   Phosphate + Thymidine ⇌ 2-Deoxy-D-ribose 1-phosphate + Thymine  (cytosol)

12. Uracil phosphoribosyltransferase (UPPRT), EC 2.4.2.9
   Uracil + 5-Phospho-alpha-D-ribose 1-diphosphate → UMP + Diphosphate  (cytosol)
   Genes: 222.273.peg.4934

13. UMP kinase (UMPK), EC 2.7.4.14, 2.7.4.22, 2.7.4.4
   UMP + ATP ⇌ ADP + UDP  (cytosol)
   Genes: 222.273.peg.2647

14. Dihydrouracil dehydrogenase (NAD) (DURADx), EC 1.3.1.1
   NAD+ + 5,6-dihydrouracil ⇌ H+ + Uracil + NADH  (cytosol)
   Genes: 222.273.peg.1372

15. Pyrimidine oxygenase (PYROX)
   H+ + O2 + Uracil + NADH → Ureidoacrylate peracid + NAD+  (cytosol)
   Genes: 222.273.peg.2918

16. Adenine phosphoribosyltransferase (ADPT), EC 2.4.2.7, 2.4.2.8
   5-Phospho-alpha-D-ribose 1-diphosphate + Adenine → Diphosphate + AMP  (cytosol)
   Genes: 222.273.peg.5732

17. Adenine deaminase (ADD), EC 3.5.4.2
   H+ + H2O + Adenine → Ammonium + Hypoxanthine  (cytosol)

18. Hypoxanthine phosphoribosyltransferase (Hypoxanthine) (HXPRT), EC 2.4.2.8
   5-Phospho-alpha-D-ribose 1-diphosphate + Hypoxanthine → IMP + Diphosphate  (cytosol)

19. 5'-nucleotidase (IMP) (NTD11), EC 3.1.3.5, 3.1.3.99
   IMP + H2O → Phosphate + Inosine  (cytosol)
   Genes: 222.273.peg.313 or 222.273.peg.3276

20. Purine-nucleoside phosphorylase (Inosine) (PUNP5), EC 2.4.2.1, 2.4.2.15
   Phosphate + Inosine ⇌ Alpha-D-Ribose 1-phosphate + Hypoxanthine  (cytosol)

21. Hypoxanthine dehydrogenase (HXAND), EC 1.17.1.4
   NAD+ + H2O + Hypoxanthine → H+ + Xanthine + NADH  (cytosol)
   Genes: 222.273.peg.3532

22. Xanthine phosphoribosyltransferase (XPPT), EC 2.4.2.22, 2.4.2.8
   Xanthine + 5-Phospho-alpha-D-ribose 1-diphosphate → Diphosphate + Xanthosine 5'-phosphate  (cytosol)
   Genes: 222.273.peg.2113

23. 5'-nucleotidase (XMP) (NTD10), EC 3.1.3.5
   Xanthosine 5'-phosphate + H2O → Xanthosine + Phosphate  (cytosol)
   Genes: 222.273.peg.313 or 222.273.peg.3276

24. Xanthine dehydrogenase (XAND), EC 1.17.1.4
   Xanthine + NAD+ + H2O → H+ + NADH + Urate  (cytosol)
   Genes: 222.273.peg.3532

25. Insosine kinase (INSK), EC 2.7.1.73
   ATP + Inosine → H+ + IMP + ADP  (cytosol)

26. Uridine kinase  ATPUridine (URIK1), EC 2.7.1.213, 2.7.1.48
   ATP + Uridine → H+ + UMP + ADP  (cytosol)

27. Nucleoside triphosphate pyrophosphorylase (gtp) (NTPP2), EC 3.6.1.-, 3.6.1.8, 3.6.1.9
   H2O + GTP → H+ + Diphosphate + GMP  (cytosol)
   Genes: 222.273.peg.2637

28. Nucleoside triphosphate tripolyhydrolase (NTPTP2)
   H2O + GTP → Inorganic triphosphate + Guanosine  (cytosol)
   Genes: 222.273.peg.5965

29. Ribonucleoside-diphosphate reductase (ADP) (RNDR1), EC 1.17.4.1
   ADP + Reduced thioredoxin → DADP + Oxidized thioredoxin + H2O  (cytosol)
   Genes: 222.273.peg.680

30. Nucleoside-diphosphate kinase (ATP:dADP) (NDPK8), EC 2.7.4.6
   DADP + ATP ⇌ ADP + DATP  (cytosol)
   Genes: 222.273.peg.2097

31. DATP amine hydrolysis (spontaneous) (DATPHs)
   H+ + DATP + H2O → Ammonium + DITP(4-)  (cytosol)
   Genes: none (spontaneous)

32. Nucleoside triphosphate pyrophosphorylase (ditp) (NTPP10), EC 3.6.1.-, 3.6.1.66
   DITP(4-) + H2O → H+ + DIMP C10H12N4O7P + Diphosphate  (cytosol)
   Genes: 222.273.peg.3204

33. 5'-nucleotidase (dIMP) (NTD12)
   DIMP C10H12N4O7P + H2O → Phosphate + Deoxyinosine  (cytosol)
   Genes: 222.273.peg.3276

34. Nucleoside triphosphate pyrophosphorylase (datp) (NTPP5), EC 3.6.1.19, 3.6.1.9
   DATP + H2O → H+ + Diphosphate + DAMP  (cytosol)
   Genes: 222.273.peg.2637

35. 5'-nucleotidase (dAMP) (NTD6), EC 3.1.3.5, 3.1.3.89
   H2O + DAMP → Phosphate + Deoxyadenosine  (cytosol)
   Genes: 222.273.peg.3276

36. Deoxyadenosine deaminase (DADA), EC 3.5.4.4
   H+ + Deoxyadenosine + H2O → Ammonium + Deoxyinosine  (cytosol)
   Genes: 222.273.peg.4089

37. Deoxyadenylate kinase (DADK), EC 2.7.4.11, 2.7.4.13, 2.7.4.3
   ATP + DAMP ⇌ DADP + ADP  (cytosol)
   Genes: 222.273.peg.3991

38. Ribonucleoside-diphosphate reductase (UDP) (RNDR4), EC 1.17.4.1
   Reduced thioredoxin + UDP → DUDP + Oxidized thioredoxin + H2O  (cytosol)
   Genes: 222.273.peg.680

39. Nucleoside-diphosphate kinase (ATP:dUDP) (NDPK6), EC 2.7.4.6
   DUDP + ATP ⇌ DUTP + ADP  (cytosol)
   Genes: 222.273.peg.2097

40. DUTP diphosphatase (DUTPDP), EC 3.6.1.-, 3.6.1.23, 3.6.1.9
   DUTP + H2O → H+ + Diphosphate + DUMP  (cytosol)
   Genes: 222.273.peg.3941 or 222.273.peg.2637

41. Thymidylate synthase (TMDS), EC 2.1.1.45
   5,10-Methylenetetrahydrofolate + DUMP → DTMP + 7,8-Dihydrofolate  (cytosol)
   Genes: 222.273.peg.5367

42. 5'-nucleotidase (dTMP) (NTD5), EC 3.1.3.35, 3.1.3.5, 3.1.3.89
   DTMP + H2O → Phosphate + Thymidine  (cytosol)
   Genes: 222.273.peg.3276

43. Thymidine kinase (ATP:thymidine) (TMDK1), EC 2.7.1.145, 2.7.1.21
   Thymidine + ATP → H+ + ADP + DTMP  (cytosol)
   Genes: 222.273.peg.556 or 222.273.peg.5306

44. DTMP kinase (DTMPK), EC 2.7.4.12, 2.7.4.13, 2.7.4.9
   ATP + DTMP ⇌ ADP + DTDP  (cytosol)
   Genes: 222.273.peg.2684

45. Nucleoside-diphosphate kinase (ATP:dTDP) (NDPK4), EC 2.7.4.6
   ATP + DTDP ⇌ ADP + DTTP  (cytosol)
   Genes: 222.273.peg.2097

46. Nucleoside triphosphate pyrophosphorylase (dttp) (NTPP7), EC 3.6.1.19, 3.6.1.9
   DTTP + H2O → H+ + DTMP + Diphosphate  (cytosol)
   Genes: 222.273.peg.2637

47. RE2954 (PYK6)
   Phosphoenolpyruvate + H+ + DTDP → DTTP + Pyruvate  (cytosol)
   Genes: 222.273.peg.955

48. 5'-nucleotidase (dUMP) (NTD1), EC 3.1.3.5, 3.1.3.89
   H2O + DUMP → Deoxyuridine + Phosphate  (cytosol)
   Genes: 222.273.peg.313 or 222.273.peg.3276

49. Deoxyuridine kinase (ATP:Deoxyuridine) (DURIK1), EC 2.7.1.145, 2.7.1.21
   Deoxyuridine + ATP → H+ + ADP + DUMP  (cytosol)
   Genes: 222.273.peg.3028

50. 5'-nucleotidase (CMP) (NTD4), EC 3.1.3.5, 3.1.3.91
   H2O + CMP → Cytidine + Phosphate  (cytosol)
   Genes: 222.273.peg.3276

51. Cytidine kinase (GTP) (CYTDK2), EC 2.7.1.213, 2.7.1.48
   Cytidine + GTP → H+ + GDP + CMP  (cytosol)
   Genes: 222.273.peg.2193

52. ATP:cytidine 5'-phosphotransferase (CYTDK1), EC 2.7.1.213, 2.7.1.48
   Cytidine + ATP → H+ + ADP + CMP  (cytosol)

53. 5'-nucleotidase (AMP) (NTD7), EC 3.1.3.5
   H2O + AMP → Phosphate + Adenosine  (cytosol)
   Genes: 222.273.peg.313 or 222.273.peg.3276

54. Adenosine deaminase (ADA), EC 3.5.4.4
   H+ + Adenosine + H2O → Ammonium + Inosine  (cytosol)
   Genes: 222.273.peg.4089

55. Adenosine kinase (ADNK1), EC 2.7.1.20, 2.7.1.74
   ATP + Adenosine → H+ + ADP + AMP  (cytosol)
   Genes: 222.273.peg.3991

56. Adenylate kinase (ADK1), EC 2.7.4.3
   ATP + AMP ⇌ 2 ADP  (cytosol)
   Genes: 222.273.peg.3991

57. Nucleoside-diphosphate kinase (ATP:UDP) (NDPK2), EC 2.7.4.6
   ATP + UDP ⇌ ADP + UTP  (cytosol)
   Genes: 222.273.peg.2097

58. Nucleoside triphosphate pyrophosphorylase (utp) (NTPP8), EC 3.6.1.8, 3.6.1.9
   UTP + H2O → H+ + UMP + Diphosphate  (cytosol)
   Genes: 222.273.peg.2637

59. Ribonucleoside-triphosphate reductase (UTP) (flavodoxin) (RNTR4c2)
   2 Flavodoxin reduced + 2 H+ + UTP → DUTP + H2O + 2 Flavodoxin semi oxidized  (cytosol)
   Genes: 222.273.peg.1374

60. Guanine deaminase (GUAD), EC 3.5.4.3
   H+ + Guanine + H2O → Xanthine + Ammonium  (cytosol)
   Genes: 222.273.peg.1912

61. Nucleoside-diphosphate kinase (ATP:GDP) (NDPK1), EC 2.7.4.6
   ATP + GDP ⇌ ADP + GTP  (cytosol)
   Genes: 222.273.peg.2097

62. ADPribose diphosphatase (ADPRDP), EC 3.6.1.13
   ADPribose + H2O → Alpha-D-Ribose 5-phosphate + 2 H+ + AMP  (cytosol)
   Genes: 222.273.peg.1128 or 222.273.peg.4042

63. AMP nucleosidase (AMPN), EC 3.2.2.4
   H2O + AMP → Alpha-D-Ribose 5-phosphate + Adenine  (cytosol)
   Genes: 222.273.peg.3213

64. Nucleoside triphosphate pyrophosphorylase (atp) (NTPP6), EC 3.6.1.8, 3.6.1.9
   ATP + H2O → H+ + Diphosphate + AMP  (cytosol)
   Genes: 222.273.peg.2637

65. Cytosine deaminase (CSND), EC 3.5.4.1
   H+ + H2O + Cytosine → Ammonium + Uracil  (cytosol)
   Genes: 222.273.peg.49 or 222.273.peg.53 or 222.273.peg.1209 or 222.273.peg.1911

66. Nicotinate-nucleotide adenylyltransferase (NNATr), EC 2.7.7.1, 2.7.7.18
   H+ + ATP + Nicotinate D-ribonucleotide ⇌ Diphosphate + Deamino-NAD+  (cytosol)
   Genes: 222.273.peg.2033

67. Ap5A hydrolase (AP5AH), EC 3.6.1.61
   H2O + P1,P5-Bis(5'-adenosyl) pentaphosphate → 2 H+ + ADP + ATP  (cytosol)
   Genes: 222.273.peg.649

68. Adenylate cyclase (ADNCYC), EC 4.6.1.1
   ATP → Diphosphate + CAMP  (cytosol)
   Genes: 222.273.peg.5304 or 222.273.peg.5305 or 222.273.peg.5715

69. 3',5'-cyclic-nucleotide phosphodiesterase (PDE1), EC 3.1.4.17, 3.1.4.53
   H2O + CAMP → H+ + AMP  (cytosol)
   Genes: 222.273.peg.147 or 222.273.peg.252

70. Nucleoside-triphosphatase (GTP) (NTP3), EC 3.6.1.15, 3.6.1.5, 3.6.5.1
   H2O + GTP → H+ + Phosphate + GDP  (cytosol)
   Genes: 222.273.peg.1599 or 222.273.peg.381 or 222.273.peg.5872 or 222.273.peg.2108

71. Adentylate kinase (GTP) (ADK3), EC 2.7.4.10, 2.7.4.4
   GTP + AMP ⇌ ADP + GDP  (cytosol)
   Genes: 222.273.peg.3991

72. Gp4G hydrolase (GP4GH)
   P1,P4-Bis(5'-guanosyl) tetraphosphate + H2O → 2 H+ + 2 GDP  (cytosol)
   Genes: 222.273.peg.649

73. Cytidylate kinase (CMP) (CYTK1), EC 2.7.4.14, 2.7.4.25
   ATP + CMP ⇌ ADP + CDP  (cytosol)
   Genes: 222.273.peg.1563

74. CDP phosphohydrolase (CDPPH), EC 3.6.1.5, 3.6.1.6
   H2O + CDP → H+ + Phosphate + CMP  (cytosol)

75. Ribonucleoside-diphosphate reductase (CDP) (RNDR3), EC 1.17.4.1
   Reduced thioredoxin + CDP → Oxidized thioredoxin + H2O + DCDP  (cytosol)
   Genes: 222.273.peg.680

76. Nucleoside-diphosphate kinase (ATP:dCDP) (NDPK7), EC 2.7.4.6
   ATP + DCDP ⇌ ADP + DCTP  (cytosol)
   Genes: 222.273.peg.2097

77. Nucleoside triphosphate pyrophosphorylase (dctp) (NTPP3), EC 3.6.1.12, 3.6.1.65, 3.6.1.9
   DCTP + H2O → H+ + Diphosphate + DCMP  (cytosol)
   Genes: 222.273.peg.2637

78. Cytidylate kinase (dCMP) (CYTK2), EC 2.7.4.13, 2.7.4.14, 2.7.4.25
   ATP + DCMP ⇌ ADP + DCDP  (cytosol)
   Genes: 222.273.peg.1563

79. 5'-nucleotidase (dCMP) (NTD3), EC 3.1.3.5, 3.1.3.89
   DCMP + H2O → Phosphate + Deoxycytidine  (cytosol)
   Genes: 222.273.peg.313 or 222.273.peg.3276

80. DCTP deaminase (DCTPD), EC 3.5.4.13
   H+ + DCTP + H2O → DUTP + Ammonium  (cytosol)
   Genes: 222.273.peg.5395

81. Nucleoside-diphosphate kinase (ATP:CDP) (NDPK3), EC 2.7.4.6
   ATP + CDP ⇌ CTP + ADP  (cytosol)
   Genes: 222.273.peg.2097

82. Nucleoside triphosphate pyrophosphorylase (ctp) (NTPP4), EC 3.6.1.65, 3.6.1.8, 3.6.1.9
   CTP + H2O → H+ + Diphosphate + CMP  (cytosol)
   Genes: 222.273.peg.2637

83. Nucleoside-triphosphatase (CTP) (NTP5), EC 3.6.1.15, 3.6.1.5
   CTP + H2O → H+ + Phosphate + CDP  (cytosol)
   Genes: 222.273.peg.1599

84. Ribonucleoside-diphosphate reductase (CDP) (glutaredoxin) (RNDR3b)
   Glutaredoxin (reduced) + CDP → H2O + DCDP + Glutaredoxin (oxidized)  (cytosol)
   Genes: 222.273.peg.680

85. Pyruvate kinase(4) (PYK4), EC 2.7.1.40
   Phosphoenolpyruvate + H+ + CDP → CTP + Pyruvate  (cytosol)
   Genes: 222.273.peg.955

86. Ribonucleoside-triphosphate reductase (CTP) (flavodoxin) (RNTR3c2)
   2 Flavodoxin reduced + 2 H+ + CTP → DCTP + H2O + 2 Flavodoxin semi oxidized  (cytosol)
   Genes: 222.273.peg.1374

87. 5'-nucleotidase (dGMP) (NTD8pp), EC 3.1.3.5, 3.1.3.89
   H2O + DGMP → Deoxyguanosine + Phosphate  (periplasm)
   Genes: 222.273.peg.313 or 222.273.peg.3276

88. Ribonucleoside-diphosphate reductase (UDP) (glutaredoxin) (RNDR4b)
   Glutaredoxin (reduced) + UDP → DUDP + H2O + Glutaredoxin (oxidized)  (cytosol)
   Genes: 222.273.peg.680

89. Ribonucleoside-diphosphate reductase (ADP) (glutaredoxin) (RNDR1b)
   ADP + Glutaredoxin (reduced) → DADP + H2O + Glutaredoxin (oxidized)  (cytosol)
   Genes: (222.273.peg.679 and 222.273.peg.680) or (222.273.peg.2766 and 222.273.peg.2768)

90. Ribonucleoside-diphosphate reductase (GDP) (glutaredoxin) (RNDR2b)
   Glutaredoxin (reduced) + GDP → DGDP + H2O + Glutaredoxin (oxidized)  (cytosol)
   Genes: (222.273.peg.679 and 222.273.peg.680) or (222.273.peg.2766 and 222.273.peg.2768)

91. Nucleoside-diphosphate kinase (ATP:dGDP) (NDPK5), EC 2.7.4.6
   DGDP + ATP ⇌ ADP + DGTP  (cytosol)
   Genes: 222.273.peg.2097

92. Nucleoside triphosphate pyrophosphorylase (dgtp) (NTPP1), EC 3.6.1.-, 3.6.1.19, 3.6.1.9
   H2O + DGTP → H+ + Diphosphate + DGMP  (cytosol)
   Genes: 222.273.peg.2637

93. Deoxyguanylate kinase (dGMP:ATP) (DGK1), EC 2.7.4.12, 2.7.4.13, 2.7.4.8
   ATP + DGMP ⇌ ADP + DGDP  (cytosol)
   Genes: 222.273.peg.3225

94. 5'-nucleotidase (dGMP) (NTD8), EC 3.1.3.5, 3.1.3.89
   DGMP + H2O → Phosphate + Deoxyguanosine  (cytosol)
   Genes: 222.273.peg.313 or 222.273.peg.3276

95. Nucleoside triphosphate tripolyhydrolase (NTPTP1), EC 3.1.5.1
   H2O + DGTP → Inorganic triphosphate + Deoxyguanosine  (cytosol)
   Genes: 222.273.peg.5965

96. Guanylate cyclase (GUACYC), EC 4.6.1.1, 4.6.1.2
   GTP → Diphosphate + 3',5'-Cyclic GMP  (cytosol)
   Genes: 222.273.peg.5304 or 222.273.peg.5305 or 222.273.peg.5715

97. 3',5'-cyclic-nucleotide phosphodiesterase (PDE4), EC 3.1.4.17, 3.1.4.35
   H2O + 3',5'-Cyclic GMP → H+ + GMP  (cytosol)
   Genes: 222.273.peg.147 or 222.273.peg.252

98. ATP amine hydrolysis (spontaneous) (ATPHs), EC 3.5.4.17, 3.5.4.18
   H+ + ATP + H2O → Ammonium + ITP  (cytosol)
   Genes: none (spontaneous)

99. Adentylate kinase (ITP) (ADK4)
   ITP + AMP ⇌ ADP + IDP  (cytosol)
   Genes: 222.273.peg.3991

100. Nucleoside triphosphate pyrophosphorylase (itp) (NTPP9), EC 3.6.1.-, 3.6.1.8, 3.6.1.9
   H2O + ITP → H+ + IMP + Diphosphate  (cytosol)
   Genes: 222.273.peg.2637

101. Nucleoside-triphosphatase (ITP) (NTP10), EC 3.6.1, 3.6.1.5
   H2O + ITP → H+ + Phosphate + IDP  (cytosol)
   Genes: 222.273.peg.1599

102. GTP amine hydrolysis (spontaneous) (GTPHs)
   H+ + H2O + GTP → XTP + Ammonium  (cytosol)
   Genes: 222.273.peg.5676

103. Nucleoside triphosphate pyrophosphorylase (xtp) (NTPP11), EC 3.6.1.-, 3.6.1.66
   XTP + H2O → H+ + Diphosphate + Xanthosine 5'-phosphate  (cytosol)
   Genes: 222.273.peg.3204

104. 5'-nucleotidase (XMP) (NTD10pp), EC 3.1.3.5
   H2O + Xanthosine 5'-phosphate → Xanthosine + Phosphate  (periplasm)
   Genes: 222.273.peg.313 or 222.273.peg.3276

105. 5'-nucleotidase (dUMP) (NTD1pp), EC 3.1.3.5, 3.1.3.89
   DUMP + H2O → Deoxyuridine + Phosphate  (periplasm)
   Genes: 222.273.peg.313 or 222.273.peg.3276

106. 5'-nucleotidase (UMP) (NTD2pp), EC 3.1.3.5
   H2O + UMP → Uridine + Phosphate  (periplasm)
   Genes: 222.273.peg.313 or 222.273.peg.3276

107. 5'-nucleotidase (dCMP) (NTD3pp), EC 3.1.3.5, 3.1.3.89
   H2O + DCMP → Deoxycytidine + Phosphate  (periplasm)
   Genes: 222.273.peg.313 or 222.273.peg.3276

108. 5'-nucleotidase (CMP) (NTD4pp), EC 3.1.3.5, 3.1.3.91
   H2O + CMP → Cytidine + Phosphate  (periplasm)
   Genes: 222.273.peg.313 or 222.273.peg.3276

109. 5'-nucleotidase (dTMP) (NTD5pp), EC 3.1.3.35, 3.1.3.5, 3.1.3.89
   H2O + DTMP → Thymidine + Phosphate  (periplasm)
   Genes: 222.273.peg.313 or 222.273.peg.3276

110. 5'-nucleotidase (dAMP) (NTD6pp), EC 3.1.3.5, 3.1.3.89
   H2O + DAMP → Phosphate + Deoxyadenosine  (periplasm)
   Genes: 222.273.peg.313 or 222.273.peg.3276

111. 5'-nucleotidase (AMP) (NTD7pp), EC 3.1.3.5
   H2O + AMP → Adenosine + Phosphate  (periplasm)
   Genes: 222.273.peg.313 or 222.273.peg.3276

112. 5'-nucleotidase (GMP) (NTD9pp), EC 3.1.3.5
   H2O + GMP → Guanosine + Phosphate  (periplasm)
   Genes: 222.273.peg.313 or 222.273.peg.3276

113. Ribonucleoside-diphosphate reductase (GDP) (RNDR2), EC 1.17.4.1
   GDP + Reduced thioredoxin → DGDP + Oxidized thioredoxin + H2O  (cytosol)
   Genes: 222.273.peg.679 and 222.273.peg.680

114. Guanine phosphoribosyltransferase (GUAPRT), EC 2.4.2.22, 2.4.2.7, 2.4.2.8
   Guanine + 5-Phospho-alpha-D-ribose 1-diphosphate → Diphosphate + GMP  (cytosol)
   Genes: 222.273.peg.2113 or 222.273.peg.5732

115. 5'-nucleotidase (IMP) (NTD11pp), EC 3.1.3.5, 3.1.3.99
   H2O + IMP → Inosine + Phosphate  (periplasm)
   Genes: 222.273.peg.313 or 222.273.peg.3276

116. Diguanylate cyclase (DGUNC)
   2 GTP → Cyclic diguanosine monophosphate + 2 Diphosphate  (cytosol)
   Genes: 222.273.peg.3048 or 222.273.peg.1698 or 222.273.peg.5181 or 222.273.peg.615 or 222.273.peg.4159

117. Linear diguanylate phosphodiesterase (LDGUNPD)
   5-Phosphoguanylyl(3->5)guanosine + H2O → H+ + 2 GMP  (cytosol)
   Genes: 222.273.peg.2398

118. Ribonucleoside-triphosphate reductase (ATP) (flavodoxin) (RNTR1c2)
   2 Flavodoxin reduced + 2 H+ + ATP → DATP + H2O + 2 Flavodoxin semi oxidized  (cytosol)
   Genes: 222.273.peg.1374

119. Ribonucleoside-triphosphate reductase (GTP) (flavodoxin) (RNTR2c2)
   2 Flavodoxin reduced + 2 H+ + GTP → H2O + 2 Flavodoxin semi oxidized + DGTP  (cytosol)
   Genes: 222.273.peg.1374

120. Carbamate deaminase (CBMD), EC 3.5.1.110, 4.2.1.104
   2 H+ + Carbamate → Ammonium + CO2  (cytosol)
   Genes: 222.273.peg.4160

121. Ap4A synthetase (AP4AS), EC 2.7.7
   H+ + 2 ATP → Diphosphate + P1,P4-Bis(5'-adenosyl) tetraphosphate  (cytosol)
   Genes: 222.273.peg.3844

122. Ap4A hydrolase (AP4AH), EC 3.6.1.41
   H2O + P1,P4-Bis(5'-adenosyl) tetraphosphate → 2 H+ + 2 ADP  (cytosol)
   Genes: 222.273.peg.649

123. Peroxyaminoacrylate reductase (POAACR)
   NADH + Peroxyaminoacrylate → NAD+ + H2O + 3-Aminoacrylate  (cytosol)
   Genes: 222.273.peg.5279

124. 3-aminoacrylate hydrolase (3AMACHYD), EC 3.5.1.-
   H+ + H2O + 3-Aminoacrylate → Ammonium + Malonate semialdehyde  (cytosol)
   Genes: 222.273.peg.553

125. Malonic semialdehyde reductase (MSAR), EC 1.1.1.-, 1.1.1.298
   H+ + Malonate semialdehyde + NADPH → NADP+ + 3-Hydroxypropanoate  (cytosol)
   Genes: 222.273.peg.444

126. Pyruvate kinase(2) (PYK2), EC 2.7.1.40
   Phosphoenolpyruvate + H+ + UDP → UTP + Pyruvate  (cytosol)
   Genes: 222.273.peg.955

127. Pyruvate kinase(3) (PYK3), EC 2.7.1.40
   Phosphoenolpyruvate + H+ + GDP → GTP + Pyruvate  (cytosol)
   Genes: 222.273.peg.955